One subsystem of Escherichia coli str. K-12 substr. MG1655 (brsynth/rpExtractSink), a genome-scale metabolic model of Escherichia coli K-12: 4 reactions and 3 genes.
The model file names no subsystems; reactions are grouped by the subsystem or pathway that their identifiers have in BiGG, VMH, KEGG or MetaCyc, so a group may be only a fragment of its pathway.

- 2-deoxy-D-ribose 1-phosphate + uracil ⇌ 2'-deoxyuridine + phosphate in the cytoplasm. R13E232DF (EC 2.4.2.1, 2.4.2.2, 2.4.2.23, 2.4.2.3, 2.4.2.4), encoded by DEOD_ECOLI or TYPH_ECOLI.
- 2-deoxy-D-ribose 1-phosphate + adenine ⇌ 2'-deoxyadenosine + phosphate in the cytoplasm. R156511C (EC 2.4.2.1, 2.4.2.4), encoded by DEOD_ECOLI.
- 2-deoxy-D-ribose 1-phosphate + guanine ⇌ 2'-deoxyguanosine + phosphate in the cytoplasm. R5A5D106D (EC 2.4.2.1, 2.4.2.4), encoded by DEOD_ECOLI or XAPA_ECOLI.
- 2-deoxy-D-ribose 1-phosphate + thymine ⇌ thymidine + phosphate in the cytoplasm. RFC97B382 (EC 2.4.2.2, 2.4.2.3, 2.4.2.4), encoded by TYPH_ECOLI.

Subsystem: seed:Deoxyribose and Deoxynucleoside Catabolism/Deoxyribose to Glyceraldehyde3P